Sulfur cycle - Gloeophyllum trabeum
KEGG pathway gtr01320
Organism: Gloeophyllum trabeum (Eukaryotes > Fungi > Basidiomycetes > Agaricomycetes)
Projected from a reference pathway through KEGG orthologs, so not all of it need apply to this organism.
Class: Pathway map

Assimilatory sulfate reduction, sulfate => H2S (module M00176, complete in this genome):
1) Sulfate => Adenylyl sulfate. ATP + Sulfate <=> Diphosphate + Adenylyl sulfate (R00529, EC 2.7.7.4). Catalysed by sulfate adenylyltransferase: GLOTRDRAFT_110500.
2) Adenylyl sulfate => 3'-Phosphoadenylyl sulfate. ATP + Adenylyl sulfate <=> ADP + 3'-Phosphoadenylyl sulfate (R00509, EC 2.7.1.25). Catalysed by adenylylsulfate kinase: GLOTRDRAFT_74171.
3) 3'-Phosphoadenylyl sulfate => Sulfite. Thioredoxin + 3'-Phosphoadenylyl sulfate <=> Thioredoxin disulfide + Sulfite + Adenosine 3',5'-bisphosphate (R02021, EC 1.8.4.8). Catalysed by phosphoadenosine phosphosulfate reductase: GLOTRDRAFT_35300.
4) Sulfite => Hydrogen sulfide. Hydrogen sulfide + 3 NADP+ + 3 H2O <=> Sulfite + 3 NADPH + 3 H+ (R00858, EC 1.8.1.2). Catalysed by sulfite reductase (NADPH) flavoprotein alpha-component: GLOTRDRAFT_35291; sulfite reductase (NADPH) hemoprotein beta-component: GLOTRDRAFT_115656.

Further reactions:
- Hydrogen sulfide => L-Cysteine. O-Acetyl-L-serine + Hydrogen sulfide <=> L-Cysteine + Acetate (R00897, EC 2.5.1.47). Catalysed by cysteine synthase: GLOTRDRAFT_73413, GLOTRDRAFT_73723; O-acetylhomoserine/O-acetylserine sulfhydrylase: GLOTRDRAFT_117303.

Modules complete in this genome:
- Assimilatory sulfate reduction, sulfate => H2S (M00176)
